One subsystem of output_orthofinder_from_IAI1 (PaulineGHG/aucomana), a genome-scale metabolic model of an organism or community that the file does not name: 4 reactions and 3 genes.

reaction | equation | compartment | EC | gene rule | PMID
fused 4'-phosphopantothenoylcysteine decarboxylase; phosphopantothenoylcysteine synthetase, FMN-binding | (R)-4'-phosphopantothenate + L-cysteine + CTP → H+ + (R)-4'-phosphopantothenoyl-L-cysteine + diphosphate + CMP | cytosol | - | c4463 | -
fused 4'-phosphopantothenoylcysteine decarboxylase; phosphopantothenoylcysteine synthetase, FMN-binding | H+ + (R)-4'-phosphopantothenoyl-L-cysteine → 4'-phosphopantetheine + CO2 | cytosol | - | c4463 | -
pantetheine-phosphate adenylyltransferase | H+ + 4'-phosphopantetheine + ATP → 3'-dephospho-CoA + diphosphate | cytosol | - | c4458 | -
dephospho-CoA kinase | 3'-dephospho-CoA + ATP → H+ + coenzyme A + ADP | cytosol | - | c0123 | -

Subsystem: coenzyme A biosynthesis I (prokaryotic)